One subsystem of Path2Models BMID000000142812, a genome-scale metabolic model of Chlamydia trachomatis E/SotonE4: 7 reactions and 4 genes.
The model assigns no subsystems; reactions are grouped by the KEGG pathway of their KEGG reaction, so a group may be only a fragment of its pathway. Arrows are two-way because the pipeline did not curate directions.

1. R07765, EC 1.3.1.93
   H(+) + NADH(2-) + (2E)-Octadecenoyl-[acp] ⇌ Octadecanoyl-[acyl-carrier protein] + NAD(+)  (intracellular)
   Genes: SOTONE4_00106

2. R07764, EC 4.2.1.134
   H2O + (2E)-Octadecenoyl-[acp] ⇌ 3-Hydroxyoctadecanoyl-[acp]  (intracellular)
   Genes: SOTONE4_00563

3. R07763, EC 1.1.1.100
   H(+) + 3-Oxostearoyl-[acp] + NADPH ⇌ 3-Hydroxyoctadecanoyl-[acp] + NADP(+)  (intracellular)
   Genes: SOTONE4_00245

4. R07759, EC 1.1.1.-, 1.1.1.211, 1.1.1.330
   H(+) + 3-oxooctadecanoyl-CoA(4-) + NADPH ⇌ 3-hydroxyoctadecanoyl-CoA(4-) + NADP(+)  (intracellular)
   Genes: SOTONE4_00245

5. R07762, EC 2.3.1.179, 2.3.1.199, 2.3.1.41
   CO(2) + 3-Oxostearoyl-[acp] + holo-[acyl-carrier protein] ⇌ carboxyacetyl-[acyl-carrier protein] + palmitoyl-[acyl-carrier protein]  (intracellular)
   Genes: SOTONE4_00822

6. Stearoyl-CoA hydrolase, EC 3.1.2.2, 3.1.2.20
   H2O + stearoyl-CoA(4-) ⇌ H(+) + CoA + stearate  (intracellular)

7. Palmitoyl-CoA hydrolase, EC 3.1.2.2, 3.1.2.22
   H2O + palmitoyl-CoA ⇌ H(+) + palmitate + CoA  (intracellular)

Genes: SOTONE4_00106, SOTONE4_00563, SOTONE4_00822, SOTONE4_00245

Subsystem: Biosynthesis of unsaturated fatty acids